One subsystem of AGORA2 Escherichia coli MP021561 2, a genome-scale metabolic model of Escherichia coli MP021561 2, version 2.01: 21 reactions and 23 genes.

1. acetyl-CoA C-acyltransferase (butanoyl-CoA) (r), EC 2.3.1.16
   Acetyl-CoA + Butanoyl-CoA <=> 3-Oxohexanoyl-CoA + Coenzyme A  (cytosol)
   Genes: (ECMP0215612_RS14430 or WP_004025857.1 or ECMP0215612_RS23270 or ECMP0215612_RS15005 or WP_000531954.1) or (ECMP0215612_RS17995 or WP_000656029.1 or ECMP0215612_RS14430 or ECMP0215612_RS15005 or ECMP0215612_RS23270 or WP_000786544.1)
   MetaNetX MNXR343

2. acetyl-CoA C-acyltransferase (hexanoyl-CoA) (r), EC 2.3.1.16
   Acetyl-CoA + Hexanoyl-CoA (n-C6:0CoA) <=> 3-Oxooctanoyl-CoA + Coenzyme A  (cytosol)
   Genes: ECMP0215612_RS14430 or WP_004025857.1 or ECMP0215612_RS23270 or ECMP0215612_RS15005 or WP_000531954.1
   MetaNetX MNXR344

3. acetyl-CoA C-acyltransferase (octanoyl-CoA) (r), EC 2.3.1.16
   Acetyl-CoA + Octanoyl-CoA (n-C8:0CoA) <=> 3-Oxodecanoyl-CoA + Coenzyme A  (cytosol)
   Genes: ECMP0215612_RS14430 or ECMP0215612_RS15005 or WP_000531954.1 or WP_004025857.1 or ECMP0215612_RS23270
   MetaNetX MNXR345

4. acetyl-CoA C-acyltransferase (decanoyl-CoA) (r), EC 2.3.1.16
   Acetyl-CoA + Decanoyl-CoA (n-C10:0CoA) <=> 3-Oxododecanoyl-CoA + Coenzyme A  (cytosol)
   Genes: ECMP0215612_RS14430 or ECMP0215612_RS23270 or WP_004025857.1 or WP_000531954.1 or ECMP0215612_RS15005
   MetaNetX MNXR346

5. acetyl-CoA C-acyltransferase (dodecanoyl-CoA) (r), EC 2.3.1.16
   Acetyl-CoA + Dodecanoyl-CoA (n-C12:0CoA) <=> 3-Oxotetradecanoyl-CoA + Coenzyme A  (cytosol)
   Genes: ECMP0215612_RS14430 or ECMP0215612_RS23270 or WP_004025857.1 or ECMP0215612_RS15005 or WP_000531954.1
   MetaNetX MNXR347

6. acetyl-CoA C-acyltransferase (tetradecanoyl-CoA) (r), EC 2.3.1.16
   Acetyl-CoA + Tetradecanoyl-CoA (n-C14:0CoA) <=> 3-oxopalmitoyl-CoA(4-) + Coenzyme A  (cytosol)
   Genes: ECMP0215612_RS14430 or ECMP0215612_RS23270 or WP_004025857.1 or ECMP0215612_RS15005 or WP_000531954.1
   MetaNetX MNXR348

7. O-Acylcarnitine acylhydrolase
   Water + O-Acylcarnitine <=> R total + L-Carnitine + proton  (cytosol)
   Genes: ECMP0215612_RS06140 or WP_000815435.1

8. crotonobetainyl-CoA: carnitine CoA transferase, EC 2.8.3.21
   L-Carnitine + crotonobetainyl-CoA <=> L-Carnitinyl-CoA + crotonobetaine  (cytosol)
   Genes: ECMP0215612_RS02160
   MetaNetX MNXR94174

9. Butyrobetainyl-CoA conversion to crotonobetainyl-CoA
   gamma-butyrobetainyl-CoA + Nicotinamide adenine dinucleotide <=> crotonobetainyl-CoA + proton + Nicotinamide adenine dinucleotide - reduced  (cytosol)

10. Acylcoa Hydrolase, Cis, Cis-11, 14-Eicosadienoyl Coenzyme A
   cis,cis-11,14-eicosadienoyl-CoA + Water => Coenzyme A + Cis,Cis-11,14-Eicosadienoic Acid + proton  (cytosol)
   Genes: ECMP0215612_RS04195 or ECMP0215612_RS14055

11. (13Z,16Z)-Docosadi-13,16-enoyl-CoA hydrolase
   (13Z,16Z)-Docosadi-13,16-enoyl-CoA + Water <=> Coenzyme A + 13,16-Docosadienoic acid + 2 proton  (cytosol)
   Genes: ECMP0215612_RS14055 or ECMP0215612_RS04195

12. fatty-acyl-ACP hydrolase, EC 3.1.2.21
   Water + Octanoyl-ACP (n-C8:0ACP) => acyl carrier protein + proton + octanoate (n-C8:0)  (cytosol)
   Genes: ECMP0215612_RS14055 or ECMP0215612_RS04195
   MetaNetX MNXR82687

13. Acetyl Coenzyme A Acp Transacylase, EC 2.3.1.38
   acyl carrier protein + Acetyl-CoA <=> Acetyl-ACP + Coenzyme A  (cytosol)
   Genes: ECMP0215612_RS08315 and ECMP0215612_RS08335
   MetaNetX MNXR35617

14. fatty-acyl-ACP hydrolase
   Decanoyl-ACP (n-C10:0ACP) + Water <=> acyl carrier protein + caprate + proton  (cytosol)
   Genes: ECMP0215612_RS14055 or ECMP0215612_RS04195

15. Malonyl Coenzyme A-Acp Transacylase, EC 2.3.1.85
   acyl carrier protein + Malonyl-CoA <=> Coenzyme A + Malonyl-[acyl-carrier protein]  (cytosol)
   Genes: ECMP0215612_RS08320
   MetaNetX MNXR35619

16. (3S)-3-Hydroxyacyl-CoA:NAD+ oxidoreductase
   (S)-3-Hydroxyacyl-CoA + Nicotinamide adenine dinucleotide <=> 3-Oxoacyl-CoA + proton + Nicotinamide adenine dinucleotide - reduced  (cytosol)
   Genes: ECMP0215612_RS23275 or ECMP0215612_RS15000

17. Palmitoyl Coenzyme A Hydrolase, EC 3.1.2.2
   clupanodonyl CoA + Water => clupanodonic acid + Coenzyme A + proton  (cytosol)
   Genes: ECMP0215612_RS04195 or ECMP0215612_RS14055

18. Palmitoyl Coenzyme A Hydrolase, EC 3.1.2.2
   11Z,14Z,17Z-Eicosatrienoyl Coenzyme A + Water => 11,14,17-Eicosatrienoic acid + Coenzyme A + proton  (cytosol)
   Genes: ECMP0215612_RS14055 or ECMP0215612_RS04195

19. Palmitoyl Coenzyme A Hydrolase, EC 3.1.2.2
   adrenyl coenzyme A + Water => adrenic acid + Coenzyme A + proton  (cytosol)
   Genes: ECMP0215612_RS14055 or ECMP0215612_RS04195

20. Palmitoyl-CoA:retinol O-acyltransferase
   O2 + Palmitoyl-CoA (n-C16:0CoA) + All-trans-Retinol => Retinyl Palmitate + Coenzyme A + Water  (cytosol)
   Genes: WP_001752856.1 or WP_001752888.1 or ECMP0215612_RS14785

21. (5-Glutamyl)-Peptide:Amino-Acid 5-Glutamyltransferase Arachidonic Acid Metabolism, EC 3.4.19.14
   Water + leukotriene C4(2-) <=> L-glutamate + Leukotriene D4  (cytosol)
   Genes: WP_000568425.1 or WP_000513775.1
   MetaNetX MNXR100134

Genes: ECMP0215612_RS14430, WP_004025857.1, ECMP0215612_RS23270, ECMP0215612_RS15005, WP_000531954.1, ECMP0215612_RS17995, WP_000656029.1, WP_000786544.1, ECMP0215612_RS06140, WP_000815435.1, ECMP0215612_RS08315, ECMP0215612_RS08335, ECMP0215612_RS04195, ECMP0215612_RS14055, ECMP0215612_RS02160, ECMP0215612_RS23275, ECMP0215612_RS15000, ECMP0215612_RS08320, WP_001752856.1, WP_001752888.1, ECMP0215612_RS14785, WP_000568425.1, WP_000513775.1

Subsystem: Fatty acid oxidation